Exchange and demand reactions in Lactiplantibacillus plantarum
Subsystem of Lactobacillus plantarum strain RI-513 (Tjmoutinho/Lactobacillus), a genome-scale metabolic model of Lactiplantibacillus plantarum. It holds 104 reactions.

Boundary reactions, extracellular, both ways: H+; L-methionine R-oxide; Pb; Glycine; L-alanylglycine; ala-L-Thr-L; ala-L-glu-L; Salicin; Cd2+; GLUM; D-Fructose; Glycerol-3-phosphate; H2O; L-Glutamate; Na+; Cu2+; L-Arabinose; D-Mannitol; Cys-Gly; GLCN; NH3; Fe2+; Maltose; Glycerol; Gly-Met; Phosphate; L-Methionine; Choline sulfate; Zn2+; Choline; ala-L-asp-L; Sucrose; Dulcose; Gly-Phe; D-Serine; L-Serine; Xylose; Ferrichrome; D-Methionine; N-Acetyl-D-glucosamine; Butyro-betaine; Gly-Cys; Ursin; XAN; Gly-Gln; Allantoin; Riboflavin; Sorbitol; D-Alanine; Galactose; L-Malate; 2-Oxoglutarate; Cytosine; Mg; D-Mannose; Thiamin; L-Lactate; L-Lysine; BET; Gly-Tyr; fe3; Mn2+; Co2+; ARSENOBETAINE; L-Methionine S-oxide; Hg2+; Ala-Leu; gly-asp-L; D-Glucose; Citrate; Succinate; TRHL; D-Ribose; HYXN; crotonobetaine; gly-pro-L; Gly-Leu; BIOT; O2; gly-glu-L; Ala-Gln; Uracil; L-Glutamine; met-L-ala-L; gly-asn-L; K+; Ala-His; CELB; L-Inositol; CO2; Sulfate; Lanosterol; Cl-; L-Valine; Spermidine; Folate; Ca2+; Heme; Nicotinamide ribonucleotide; PAN; Menaquinone 7; L-Isoleucine; ocdca.

Boundary reactions, cytosol, both ways: Biomass.